Organism: Bos taurus
Category: Metabolic
Propagated by homology from PW039109

Summary:
A triglyceride (TG, triacylglycerol, TAG, or triacylglyceride) is an ester derived from glycerol and three fatty acids. Triglycerides are the main constituents of body fat in humans and other animals, as well as vegetable fat. They are also present in the blood to enable the bidirectional transference of adipose fat and blood glucose from the liver, and are a major component of human skin oils. (Wikipedia) De novo biosynthesis of triglycerides is also known as the phosphatidic acid pathway, and it is mainly associated with the liver and adipose tissue. All membrane-localized enzymes are coloured dark green in the image. First, dihydroxyacetone phosphate (or glycerone phosphate) from glycolysis is used by the cytosolic enzyme glycerol-3-phosphate dehydrogenase [NAD(+)] to synthesize sn-glycerol 3-phosphate. Second, the mitochondrial outer membrane enzyme glycerol-3-phosphate acyltransferase esterifies an acyl-group to the sn-1 position of sn-glycerol 3-phosphate to form 1-acyl-sn-glycerol 3-phosphate (lysophosphatidic acid or LPA). The next three steps are localized to the endoplasmic reticulum membrane. The enzyme 1-acyl-sn-glycerol-3-phosphate acyltransferase converts LPA into phosphatidic acid (1,2-diacyl-sn-glycerol 3-phosphate) by esterifying an acyl-group to the sn-2 position of the glycerol backbone. Next, magnesium-dependent phosphatidate phosphatase catalyzes the conversion of phosphatidic acid into diacylglycerol. Last, the enzyme diacylglycerol O-acyltransferase synthesizes triacylglycerol from diacylglycerol and a fatty acyl-CoA.

Proteins:
Glycerol-3-phosphate dehydrogenase [NAD(+)], cytoplasmic (GPD1, Q5EA88)

Metabolites:
Anteisoheneicosanoyl-CoA; Coenzyme A; DG(a-21:0/22:0/0:0); Dihydroxyacetone phosphate; Docosanoyl-CoA; Glycerol 3-phosphate; Hydrogen Ion; Isohexadecanoyl-CoA; LysoPA(a-21:0/0:0); NAD; NADH; PA(a-21:0/22:0); Phosphate; TG(a-21:0/22:0/i-16:0); Water

Reactions among these elements:
1. Dihydroxyacetone phosphate + NADH => Glycerol 3-phosphate + NAD; catalysed by Glycerol-3-phosphate dehydrogenase [NAD(+)], cytoplasmic (GPD1)
2. Anteisoheneicosanoyl-CoA + Glycerol 3-phosphate => Coenzyme A + LysoPA(a-21:0/0:0); catalysed by Glycerol-3-phosphate acyltransferase (GNPAT)
3. LysoPA(a-21:0/0:0) + Docosanoyl-CoA => Coenzyme A + PA(a-21:0/22:0); catalysed by 1-Acyl-sn-glycerol-3-phosphate acyltransferase
4. PA(a-21:0/22:0) + Water => DG(a-21:0/22:0/0:0) + Phosphate; catalysed by Phosphatidate phosphatase
5. DG(a-21:0/22:0/0:0) + Isohexadecanoyl-CoA => TG(a-21:0/22:0/i-16:0) + Coenzyme A; catalysed by Diacylglycerol O-acyltransferase

Pathway: De Novo Triacylglycerol Biosynthesis TG(a-21:0/22:0/i-16:0) (PW164314)